One subsystem of AGORA2 Streptococcus agalactiae FSL S3 001, a genome-scale metabolic model of Streptococcus agalactiae FSL S3 001, version 2.01: 7 reactions and 1 gene.

- Fe2+ + Protoporphyrin -> 2 H+ + Protoheme in the cytosol. Ferrochelatase, Cytosol, no gene assigned.
- L-Glutamate 1-semialdehyde <-> 5-Amino-4-oxopentanoate in the cytosol. glutamate-1-semialdehyde aminotransferase (EC 5.4.3.8), no gene assigned.
- 2 5-Amino-4-oxopentanoate -> 2 H2O + H+ + Porphobilinogen in the cytosol. Porphobilinogen Synthase (EC 4.2.1.24), no gene assigned.
- H2O + 4 Porphobilinogen -> Hydroxymethylbilane + 4 Ammonium in the cytosol. Hydroxymethylbilane Synthase (EC 2.5.1.61, 4.3.1.8), no gene assigned.
- Hydroxymethylbilane -> H2O + Uroporphyrinogen III in the cytosol. Uroporphyrinogen-Iii Synthase (EC 4.2.1.75), no gene assigned.
- 4 H+ + Uroporphyrinogen III -> 4 CO2 + Coproporphyrinogen III in the cytosol. Uroporphyrinogen Decarboxylase (Uroporphyrinogen Iii) (EC 4.1.1.37), no gene assigned.
- Coproporphyrinogen III + 2 H+ + O2 -> 2 CO2 + 2 H2O + Protoporphyrinogen IX in the cytosol. Coproporphyrinogen Oxidase (O2 Required) (EC 1.3.3.3), encoded by SAG0047_RS119530.

Subsystem: Heme synthesis